KBase model GCF_000007645.1: Glycolysis / Gluconeogenesis
Organism: Staphylococcus epidermidis ATCC 12228
21 reactions and 26 genes.
The model file names no subsystems; reactions are grouped by the subsystem or pathway that their identifiers have in BiGG, VMH, KEGG or MetaCyc, so a group may be only a fragment of its pathway.

1. ATP:oxaloacetate carboxy-lyase (transphosphorylating;phosphoenolpyruvate-forming) (rxn00247_c0), EC 4.1.1.49
   ATP + Oxaloacetate -> ADP + CO2 + Phosphoenolpyruvate  (cytosol)
   Genes: SE1459

2. ATP:pyruvate 2-O-phosphotransferase (rxn00148_c0), EC 2.7.1.40
   ATP + Pyruvate <-> ADP + Phosphoenolpyruvate + H+  (cytosol)
   Genes: SE1373

3. 2-phospho-D-glycerate hydro-lyase (phosphoenolpyruvate-forming) (rxn00459_c0), EC 4.2.1.11
   2-Phospho-D-glycerate <-> H2O + Phosphoenolpyruvate  (cytosol)
   Genes: SE0561

4. (S)-Lactate:NAD+ oxidoreductase (rxn00499_c0), EC 1.1.1.27
   NAD + L-Lactate <-> NADH + Pyruvate + H+  (cytosol)
   Genes: SE2145

5. pyruvate:thiamin diphosphate acetaldehydetransferase (decarboxylating) (rxn00011_c0), EC 1.2.4.1, 2.2.1.6, 4.1.1.1
   Pyruvate + TPP + H+ -> CO2 + 2-Hydroxyethyl-ThPP  (cytosol)
   Genes: SE2210 or (SE1655 and SE1656) or SE2144 or (SE0791 and SE0792)

6. 2-(alpha-Hydroxyethyl)thiamine diphosphate:lipoamide (rxn02342_c0), EC 1.2.4.1
   Lipoamide + 2-Hydroxyethyl-ThPP <-> TPP + S-Acetyldihydrolipoamide  (cytosol)
   Genes: SE0791 and SE0792

7. rxn00544 (rxn00544_c0), EC 4.1.1.1
   TPP + Acetaldehyde <-> 2-Hydroxyethyl-ThPP  (cytosol)
   Genes: SE2210

8. acetyl-CoA:enzyme N6-(dihydrolipoyl)lysine S-acetyltransferase (rxn01871_c0), EC 2.3.1.12
   Acetyl-CoA + Dihydrolipoamide <-> CoA + S-Acetyldihydrolipoamide  (cytosol)
   Genes: SE0793 or SE0256

9. 2-Phospho-D-glycerate 2,3-phosphomutase (rxn01106_c0), EC 5.4.2.1, 5.4.2.11, 5.4.2.12
   2-Phospho-D-glycerate <-> 3-Phosphoglycerate  (cytosol)
   Genes: SE1995 or SE0560

10. ATP:3-phospho-D-glycerate 1-phosphotransferase (rxn01100_c0), EC 2.7.2.3
   ATP + 3-Phosphoglycerate <-> ADP + 1,3-Bisphospho-D-glycerate  (cytosol)
   Genes: SE0558

11. D-Glyceraldehyde-3-phosphate:NAD+ oxidoreductase(phosphorylating) (rxn00781_c0), EC 1.2.1.12, 1.2.1.59
   NAD + Phosphate + Glyceraldehyde3-phosphate <-> NADH + H+ + 1,3-Bisphospho-D-glycerate  (cytosol)
   Genes: SE0557

12. 3-Phospho-D-glyceroyl phosphate phosphohydrolase (rxn01103_c0), EC 3.6.1.7
   H2O + 1,3-Bisphospho-D-glycerate -> Phosphate + H+ + 3-Phosphoglycerate  (cytosol)
   Genes: SE1087

13. D-Glyceraldehyde-3-phosphate:NADP+ oxidoreductase(phosphorylating) (rxn00782_c0), EC 1.2.1.13, 1.2.1.59
   NADPH + H+ + 1,3-Bisphospho-D-glycerate -> NADP + Phosphate + Glyceraldehyde3-phosphate  (cytosol)
   Genes: SE1361

14. D-glyceraldehyde-3-phosphate aldose-ketose-isomerase (rxn00747_c0), EC 5.3.1.1
   Glyceraldehyde3-phosphate <-> Glycerone-phosphate  (cytosol)
   Genes: SE0559

15. Ethanol:NAD+ oxidoreductase (rxn00543_c0), EC 1.1.1.1, 1.1.1.71
   NAD + Ethanol <-> NADH + H+ + Acetaldehyde  (cytosol)
   Genes: SE0506 and SE0375

16. Acetaldehyde:NAD+ oxidoreductase (rxn00506_c0), EC 1.2.1.3, 1.2.1.5
   H2O + NAD + Acetaldehyde -> NADH + Acetate + 2 H+  (cytosol)
   Genes: SE1603 and SE1720

17. alpha-D-Glucose 6-phosphate ketol-isomerase (rxn01977_c0), EC 5.1.3.15, 5.3.1.9
   D-glucose-6-phosphate <-> beta-D-Glucose 6-phosphate  (cytosol)
   Genes: SE0658

18. beta-D-Glucose 6-phosphate ketol-isomerase (rxn02380_c0), EC 5.3.1.9
   beta-D-Glucose 6-phosphate <-> D-fructose-6-phosphate  (cytosol)
   Genes: SE0658

19. ATP:beta-D-glucose 6-phosphotransferase (rxn01169_c0), EC 2.7.1.1, 2.7.1.2
   ATP + beta-D-Glucose <-> ADP + H+ + beta-D-Glucose 6-phosphate  (cytosol)
   Genes: SE1233

20. D-glucose 1-epimerase (rxn01171_c0), EC 5.1.3.3
   D-Glucose <-> beta-D-Glucose  (cytosol)
   Genes: SE1913

21. alpha-D-Glucose 1-phosphate 1,6-phosphomutase (rxn00704_c0), EC 5.4.2.2, 5.4.2.5
   D-glucose-6-phosphate -> Glucose-1-phosphate  (cytosol)

Genes: SE1459, SE0791, SE0792, SE2210, SE1373, SE0557, SE1603, SE1720, SE0658, SE2145, SE0559, SE0793, SE0256, SE1233, SE0558, SE1995, SE0560, SE1087, SE0506, SE0375, SE1655, SE1656, SE2144, SE0561, SE1361, SE1913